One subsystem of AGORA 1.03 Roseburia hominis A2-183, a genome-scale metabolic model of Roseburia hominis A2-183: 8 reactions and 4 genes.

1. arabinotriose arabinosidase
   Arabinotriose + 2 H2O → 3 L-arabinose  (extracellular space)
   Genes: g.26995.CDS.527 or g.26995.CDS.2523

2. Beta-2-1 fructan degradation, extracellular
   2 H2O + Kestose (2 fru, 1 glc inulin-type fructo-oligosaccharide) → 2 D-Fructose + D-glucose  (extracellular space)

3. Beta-2-1 fructan degradation, extracellular
   4 H2O + Kestopentaose (4 fru, 1 glc inulin-type fructo-oligosaccharide) → 4 D-Fructose + D-glucose  (extracellular space)

4. Beta-2-1 fructan degradation, extracellular
   3 H2O + Kestotetraose (3 fru, 1 glc inulin-type fructo-oligosaccharide) → 3 D-Fructose + D-glucose  (extracellular space)

5. Alpha-galactosidase (EC 3.2.1.22)
   H2O + mannotriose (beta-1,4) ⇌ D-Galactose + Melibiose  (cytosol)
   Genes: g.26995.CDS.1966 or g.26995.CDS.2952

6. a-galactosidase (stachyose)
   H2O + Stachyose ⇌ D-Galactose + Raffinose  (cytosol)
   Genes: g.26995.CDS.1966 or g.26995.CDS.2952

7. Raffinose galactohydrolase, EC 3.2.1, 3.2.1.22
   H2O + Raffinose → D-Galactose + Sucrose  (cytosol)
   Genes: g.26995.CDS.1966 or g.26995.CDS.2952

8. a-galactosidase (melibiose), EC 3.2.1.22
   H2O + Melibiose → D-Galactose + D-glucose  (cytosol)
   Genes: g.26995.CDS.1966 or g.26995.CDS.2952

Subsystem: Plant polysaccharide degradation